A KEGG organism pathway
Organism: Xylella fastidiosa Temecula1 (Prokaryotes > Bacteria > other Gammaproteobacteria > Xylella)
Projected from a reference pathway through KEGG orthologs, so not all of it need apply to this organism.

[Reaction sequence 1]
Step 1: D-Glucose 1-phosphate => dTDP-glucose. dTTP + D-Glucose 1-phosphate <=> Diphosphate + dTDP-glucose (R02328, EC 2.7.7.24). Catalysed by glucose-1-phosphate thymidylyltransferase: rfbA (PD_0209).
Step 2: dTDP-glucose => dTDP-4-oxo-6-deoxy-D-glucose. dTDP-glucose <=> dTDP-4-oxo-6-deoxy-D-glucose + H2O (R06513, EC 4.2.1.46). Catalysed by dTDP-glucose 4,6-dehydratase: rfbB (PD_0208).
Step 3: dTDP-4-oxo-6-deoxy-D-glucose <=> dTDP-4-dehydro-beta-L-rhamnose (R06514, EC 5.1.3.13). Catalysed by dTDP-4-dehydrorhamnose 3,5-epimerase: rfbD (PD_0210).
Step 4: dTDP-4-dehydro-beta-L-rhamnose => dTDP-L-rhamnose. dTDP-L-rhamnose + NADP+ <=> dTDP-4-dehydro-beta-L-rhamnose + NADPH + H+ (R02777, EC 1.1.1.133). Catalysed by dTDP-4-dehydrorhamnose reductase: rmlD (PD_0211).

Name of this pathway: Polyketide sugar unit biosynthesis - Xylella fastidiosa Temecula1
KEGG pathway xft00523
Class: Metabolism > Metabolism of terpenoids and polyketides

[Modules complete in this genome]
  dTDP-L-Rha biosynthesis, Glc-1P => dTDP-L-Rha (M00793)
